One subsystem of P3_C11 (Mvgnu/glyclact), a genome-scale metabolic model of an organism or community that the file does not name: 3 reactions and 2 genes.
The model file names no subsystems; reactions are grouped by the subsystem or pathway that their identifiers have in BiGG, VMH, KEGG or MetaCyc, so a group may be only a fragment of its pathway.

1. Homogentisateoxygen 1 2 oxidoreductase  decyclizing, EC 1.13.11.5
   Homogentisate + O2 → 4 Maleylacetoacetate + H+  (cytosol)

2. Maleylacetoacetate isomerase, EC 5.2.1.2
   4 Maleylacetoacetate → 4 Fumarylacetoacetate  (cytosol)
   Genes: FEBAMMCA_01836 or FEBAMMCA_02089

3. Fumarylacetoacetase, EC 3.7.1.2
   4 Fumarylacetoacetate + H2O → Acetoacetate + Fumarate + H+  (cytosol)

Genes: FEBAMMCA_01836, FEBAMMCA_02089

Subsystem: Tyrosine metabolism